One subsystem of Path2Models BMID000000142370, a genome-scale metabolic model of Candidatus Portiera aleyrodidarum BT-B-HRs: 7 reactions and 9 genes.
The model assigns no subsystems; reactions are grouped by the KEGG pathway of their KEGG reaction, so a group may be only a fragment of its pathway. Arrows are two-way because the pipeline did not curate directions.

- ATP + 5-phosphoribosyl diphosphate ⇌ diphosphate(3-) + 1-(5-phospho-D-ribosyl)-ATP in the intracellular. 1-(5-phospho-D-ribosyl)-ATP:diphosphate phospho-alpha-D-ribosyl-transferase (EC 2.4.2.17), encoded by C530_047 or C530_257.
- H(+) + diphosphate(3-) + 1-(5-phosphoribosyl)-5'-AMP ⇌ 1-(5-phospho-D-ribosyl)-ATP + H2O in the intracellular. Phosphoribosyl-ATP pyrophosphohydrolase (EC 3.6.1.31), encoded by C530_163.
- 3-(imidazol-4-yl)-2-oxopropyl phosphate(2-) + L-glutamate ⇌ L-histidinol phosphate(1-) + 2-oxoglutarate in the intracellular. 5-Amino-2-oxopentanoate:2-oxoglutarate aminotransferase (EC 2.6.1.9), encoded by C530_264.
- 3-(imidazol-4-yl)-2-oxopropyl phosphate(2-) + H2O ⇌ D-erythro-1-(imidazol-4-yl)glycerol 3-phosphate(2-) in the intracellular. D-erythro-1-(Imidazol-4-yl)glycerol 3-phosphate hydro-lyase (EC 4.2.1.19), encoded by C530_268.
- H(+) + D-erythro-1-(imidazol-4-yl)glycerol 3-phosphate(2-) + 5-amino-1-(5-phospho-D-ribosyl)imidazole-4-carboxamide(2-) + L-glutamate ⇌ 5-[(5-phospho-1-deoxy-D-ribulos-1-ylimino)methylamino]-1-(5-phospho-D-ribosyl)imidazole-4-carboxamide + L-glutamine zwitterion in the intracellular. R04558 (EC 2.4.2.-, 4.1.3.-), encoded by C530_265 or C530_267.
- 1-(5-phospho-D-ribosyl)-5-[(5-phospho-D-ribosylamino)methylideneamino]imidazole-4-carboxamide(4-) ⇌ 5-[(5-phospho-1-deoxy-D-ribulos-1-ylimino)methylamino]-1-(5-phospho-D-ribosyl)imidazole-4-carboxamide in the intracellular. N-(5'-Phospho-D-ribosylformimino)-5-amino-1- (5''-phospho-D-ribosyl)-4-imidazolecarboxamide ketol-isomerase (EC 5.3.1.16), encoded by C530_266.
- 1-(5-phospho-D-ribosyl)-5-[(5-phospho-D-ribosylamino)methylideneamino]imidazole-4-carboxamide(4-) ⇌ 1-(5-phosphoribosyl)-5'-AMP + H2O in the intracellular. 1-(5-phospho-D-ribosyl)-AMP 1,6-hydrolase (EC 3.5.4.19), encoded by C530_135.

Subsystem: Histidine metabolism